Pentose and glucuronate interconversions in Streptococcus agalactiae FSL S3 337
Subsystem of AGORA2 Streptococcus agalactiae FSL S3 337, a genome-scale metabolic model of Streptococcus agalactiae FSL S3 337, version 2.01. It holds 18 reactions and 23 genes.

reaction | equation | compartment | EC | gene rule | PMID
ABNTHL: D-Arabinonate hydro-lyase | D-Arabinonate ⇌ 2-Dehydro-3-deoxy-D-xylonate + H2O | cytosol | - | WP_001270884.1 | -
ABTOXy: L-arabinitol:NADP oxidoreductase | L-arabinitol + NADP+ ⇌ L-arabinose + H+ + NADPH | cytosol | 1.1.1.21 | SAG0037_RS118990 | -
ARAI: L-arabinose isomerase | L-arabinose ⇌ L-Ribulose | cytosol | 5.3.1.4 | SAG0037_RS112300 or WP_001294263.1 or SAG0037_RS112470 | -
DOGDH: 2-deoxy-D-gluconate 3-dehydrogenase | 2-Deoxy-D-gluconate + NAD+ ⇌ 3-Dehydro-2-deoxy-D-gluconate + H+ + NADH | cytosol | - | SAG0037_RS116510 | -
GLCNOR: D-Gluconate:NAD+ 5-oxidoreductase | D-gluconate + NAD+ ⇌ 5-Dehydro-D-gluconate + H+ + NADH | cytosol | - | WP_000139169.1 | -
GLRNTPT: ATP:D-galacturonate 1-phosphotransferase | ATP + D-Galacturonate ⇌ ADP + D-Galacturonate 1-phosphate | cytosol | - | udk [WP_001227823.1] | -
GUI1: glucuronate isomerase (D-glucuronate) | D-glucuronate ⇌ D-Fructuronate | cytosol | 5.3.1.12 | SAG0037_RS113610 or WP_000885296.1 | -
MANAO: Mannonate oxidoreductase | D-Mannonate + NAD+ ⇌ D-Fructuronate + H+ + NADH | cytosol | 1.1.1.57 | SAG0037_RS113600 | -
GUI2: glucuronate isomerase (D-galacturonate) | D-Galacturonate ⇌ D-Tagaturonate | cytosol | 5.3.1.12 | WP_000885296.1 or SAG0037_RS113610 | -
MNNH: D-mannonate hydrolyase | D-Mannonate → 2-Dehydro-3-deoxy-D-gluconate + H2O | cytosol | 4.2.1.8 | SAG0037_RS113605 or WP_000426045.1 | -
DDGLK: 2-dehydro-3-deoxygluconokinase | 2-Dehydro-3-deoxy-D-gluconate + ATP → 2-Dehydro-3-deoxy-D-gluconate 6-phosphate + ADP + H+ | cytosol | 2.7.1.178, 2.7.1.45 | (SAG0037_RS116500 or SAG0037_RS113630) or SAG0037_RS115485 | -
DGC3D2: 2-deoxy-D-gluconate 3-dehydrogenase | 2-Dehydro-3-deoxy-D-gluconate + NAD+ ⇌ 2,5-Diketo-3-deoxy-D-gluconate + H+ + NADH | cytosol | - | SAG0037_RS116510 | -
RB5PE: L-ribulose-5-phosphate 3-epimerase | L-Ribulose 5-phosphate ⇌ L-Xylulose 5-phosphate | cytosol | 5.1.3.22, 5.-.-.- | 1154795.3.181_38.peg | -
RBP4E: L-ribulose-phosphate 4-epimerase | L-Ribulose 5-phosphate ⇌ D-xylulose 5-phosphate(2-) | cytosol | 5.1.3.4 | SAG0037_RS116715 or WP_001129982.1 | -
RMPA2: Rhamnulose-1-phosphate aldolase (xylulose-1-phosphate) | L-Xylulose 1-phosphate → Dihydroxyacetone phosphate + glycolaldehyde | cytosol | 4.1.2.19 | SAG0037_RS120260 | -
UCPGPT: UDP galactose:undecaprenyl-phosphate galactose phosphotransferase | Undecaprenyl phosphate + UDP-D-galactose(2-) ⇌ alpha-D-Galactosyl-diphosphoundecaprenol + UMP | cytosol | - | SAG0037_RS111500 | -
UDPG46HL: UDP-glucose 4,6-hydro-lyase (UDP-4-dehydro-6-deoxy-D-glucose-forming) | UDPglucose ⇌ H2O + UDP-4-dehydro-6-deoxy-D-glucose | cytosol | - | SAG0037_RS113605 or WP_000426045.1 | -
XYLI1: xylose isomerase | aldehydo-D-xylose ⇌ D-xylulose | cytosol | 5.3.1.5 | SAG0037_RS111120 or QOR44_RS02235 [WP_000148892.1] | -

Genes: WP_001270884.1, SAG0037_RS118990, SAG0037_RS112300, WP_001294263.1, SAG0037_RS112470, SAG0037_RS116500, SAG0037_RS113630, SAG0037_RS115485, SAG0037_RS116510, WP_000139169.1, udk, SAG0037_RS113610, WP_000885296.1, SAG0037_RS113600, SAG0037_RS113605, WP_000426045.1, 1154795.3.181_38.peg, SAG0037_RS116715, WP_001129982.1, SAG0037_RS120260, SAG0037_RS111500, SAG0037_RS111120, QOR44_RS02235